Purine and Pyrimidine Biosynthesis in Bacteroides pectinophilus ATCC 43243
Subsystem of EMBL GEMs Bacteroides pectinophilus ATCC 43243, a genome-scale metabolic model of Bacteroides pectinophilus ATCC 43243. It holds 22 reactions and 17 genes.
The model file names no subsystems; reactions are grouped by the subsystem or pathway that their identifiers have in BiGG, VMH, KEGG or MetaCyc, so a group may be only a fragment of its pathway.

1. Adenylosuccinate synthase (ADSS), EC 6.3.4.4
   L-Aspartate + GTP + IMP -> N6-(1,2-Dicarboxyethyl)-AMP + GDP + 2 H+ + Phosphate  (cytosol)
   Genes: WP_008118871.1

2. Adenylsuccinate lyase (ADSL1r), EC 4.3.2.2
   N6-(1,2-Dicarboxyethyl)-AMP <-> AMP + Fumarate  (cytosol)
   Genes: WP_008119769.1

3. Adenylosuccinate lyase (ADSL2r), EC 4.3.2.2
   (S)-2-[5-Amino-1-(5-phospho-D-ribosyl)imidazole-4-carboxamido]succinate <-> 5-Amino-1-(5-Phospho-D-ribosyl)imidazole-4-carboxamide + Fumarate  (cytosol)
   Genes: WP_008119769.1

4. Phosphoribosylaminoimidazolecarboxamide formyltransferase (AICART), EC 2.1.2.3
   10-Formyltetrahydrofolate + 5-Amino-1-(5-Phospho-D-ribosyl)imidazole-4-carboxamide <-> 5-Formamido-1-(5-phospho-D-ribosyl)imidazole-4-carboxamide + 5,6,7,8-Tetrahydrofolate  (cytosol)
   Genes: WP_008119810.1

5. IMP cyclohydrolase (IMPC), EC 3.5.4.10
   H2O + IMP <-> 5-Formamido-1-(5-phospho-D-ribosyl)imidazole-4-carboxamide  (cytosol)
   Genes: WP_008119810.1

6. Phosphoribosylglycinamide formyltransferase (GARFT), EC 2.1.2.2
   10-Formyltetrahydrofolate + N1-(5-Phospho-D-ribosyl)glycinamide <-> N2-Formyl-N1-(5-phospho-D-ribosyl)glycinamide + H+ + 5,6,7,8-Tetrahydrofolate  (cytosol)
   Genes: WP_022360881.1

7. Phosphoribosylformylglycinamidine synthase (PRFGS), EC 6.3.5.3
   ATP + N2-Formyl-N1-(5-phospho-D-ribosyl)glycinamide + L-Glutamine + H2O -> ADP + 2-(Formamido)-N1-(5-phospho-D-ribosyl)acetamidine + L-Glutamate + H+ + Phosphate  (cytosol)
   Genes: WP_008119095.1

8. Phosphoribosylaminoimidazole synthase (PRAIS), EC 6.3.3.1
   ATP + 2-(Formamido)-N1-(5-phospho-D-ribosyl)acetamidine -> ADP + 5-amino-1-(5-phospho-D-ribosyl)imidazole + 2 H+ + Phosphate  (cytosol)
   Genes: WP_040893252.1

9. Phosphoribosylaminoimidazole carboxylase (AIRC2), EC 6.3.4.18
   5-amino-1-(5-phospho-D-ribosyl)imidazole + ATP + Bicarbonate -> 5-phosphoribosyl-5-carboxyaminoimidazole + ADP + H+ + Phosphate  (cytosol)
   Genes: WP_008117967.1

10. Phosphoribosylaminoimidazole carboxylase (mutase rxn) (AIRC3), EC 5.4.99.18
   5-amino-1-(5-phospho-D-ribosyl)imidazole-4-carboxylate <-> 5-phosphoribosyl-5-carboxyaminoimidazole  (cytosol)
   Genes: WP_008117967.1

11. Aspartate carbamoyltransferase (ASPCT), EC 2.1.3.2
   L-Aspartate + Carbamoyl phosphate -> N-Carbamoyl-L-aspartate + H+ + Phosphate  (cytosol)

12. Dihydroorotase (DHORTS), EC 3.5.2.3
   (S)-Dihydroorotate + H2O <-> N-Carbamoyl-L-aspartate + H+  (cytosol)

13. CTP synthase (glutamine) (CTPS2), EC 6.3.4.2
   ATP + L-Glutamine + H2O + UTP -> ADP + CTP + L-Glutamate + 2 H+ + Phosphate  (cytosol)
   Genes: WP_008117172.1

14. Dihydoorotic acid dehydrogenase  irreversible (DHORDi), EC 1.3.99.11
   (S)-Dihydroorotate + O2 -> Hydrogen peroxide + Orotate  (cytosol)
   Genes: WP_008119148.1 and WP_008119150.1

15. Orotate phosphoribosyltransferase (ORPT), EC 2.4.2.10
   Orotidine 5'-phosphate + Diphosphate <-> Orotate + 5-Phospho-alpha-D-ribose 1-diphosphate  (cytosol)
   Genes: WP_008120471.1

16. Glutamine phosphoribosyldiphosphate amidotransferase (GLUPRT), EC 2.4.2.14
   L-Glutamine + H2O + 5-Phospho-alpha-D-ribose 1-diphosphate -> L-Glutamate + Diphosphate + 5-Phospho-beta-D-ribosylamine  (cytosol)
   Genes: WP_008118682.1

17. Phosphoribosylglycinamide synthase (PRAGSr), EC 6.3.4.13
   ATP + Glycine + 5-Phospho-beta-D-ribosylamine <-> ADP + N1-(5-Phospho-D-ribosyl)glycinamide + H+ + Phosphate  (cytosol)
   Genes: WP_008119968.1

18. IMP dehydrogenase (IMPD), EC 1.1.1.205
   H2O + IMP + Nicotinamide adenine dinucleotide -> H+ + Nicotinamide adenine dinucleotide - reduced + Xanthosine 5'-phosphate  (cytosol)
   Genes: WP_008118907.1

19. GMP synthase (GMPS2), EC 6.3.5.2
   ATP + L-Glutamine + H2O + Xanthosine 5'-phosphate -> AMP + L-Glutamate + GMP + 2 H+ + Diphosphate  (cytosol)
   Genes: WP_008116854.1

20. Guanylate kinase  GMPdATP (GK2), EC 2.7.4.8
   DATP + GMP <-> DADP + GDP  (cytosol)

21. Orotidine-5'-phosphate decarboxylase (OMPDC), EC 4.1.1.23
   H+ + Orotidine 5'-phosphate -> CO2 + UMP  (cytosol)
   Genes: WP_008119146.1

22. Phosphoribosylaminoimidazolesuccinocarboxamide synthase (PRASCSi), EC 6.3.2.6
   5-amino-1-(5-phospho-D-ribosyl)imidazole-4-carboxylate + L-Aspartate + ATP -> (S)-2-[5-Amino-1-(5-phospho-D-ribosyl)imidazole-4-carboxamido]succinate + ADP + H+ + Phosphate  (cytosol)
   Genes: WP_008118681.1